D-ALANINE METABOLISM in an organism or community that the file does not name
Subsystem of AUG15_reduced_model_CF_ZeLa_P2_Bio148 (LewisLabUCSD/iCHO3K), a genome-scale metabolic model of an organism or community that the file does not name. It holds 3 reactions and 3 genes.

1. D-Alanine transport to perixosome
   d-alanine [cytosol] => d-alanine [peroxisome]

2. D-Alanine Oxidase (x), EC 1.4.3.19, 1.4.3.3
   h2o + o2 + d-alanine => pyruvate + hydrogen peroxide + ammonium  (peroxisome)
   Genes: Dao

3. pyruvate peroxisomal transport via proton symport
   proton [cytosol] + pyruvate [cytosol] <=> pyruvate [peroxisome] + proton [peroxisome]
   Genes: Slc16a1 or Slc16a7